# Starch and sucrose metabolism - Brucella suis bv. 2 Bs364CITA
KEGG pathway bsuc00500
Organism: Brucella suis bv. 2 Bs364CITA (Prokaryotes > Bacteria > Alphaproteobacteria > Brucella)
Projected from a reference pathway through KEGG orthologs, so not all of it need apply to this organism.
Class: Metabolism > Carbohydrate metabolism

[Reactions]
D-Glucose 1-phosphate => UDP-glucose. UTP + D-Glucose 1-phosphate <=> Diphosphate + UDP-glucose (R00289, EC 2.7.7.9). Catalysed by UTP--glucose-1-phosphate uridylyltransferase: BSSP2_II0039.
D-Glucose 1-phosphate <=> D-Glucose 6-phosphate (R08639, EC 5.4.2.2). Catalysed by phosphoglucomutase: pgm (BSSP2_I0053).
D-Glucose 1-phosphate => CDP-glucose. CTP + D-Glucose 1-phosphate <=> Diphosphate + CDP-glucose (R00956, EC 2.7.7.33). Catalysed by glucose-1-phosphate cytidylyltransferase: BSSP2_II0401.
D-Glucose => D-Glucose 6-phosphate. ATP + D-Glucose <=> ADP + D-Glucose 6-phosphate (R00299, EC 2.7.1.2). Catalysed by glucokinase: glk (BSSP2_II1011).
D-Glucose 6-phosphate <=> D-Fructose 6-phosphate (R00771, EC 5.3.1.9). Catalysed by glucose-6-phosphate isomerase: BSSP2_I0303.
D-Fructose => D-Fructose 6-phosphate. ATP + D-Fructose <=> ADP + D-Fructose 6-phosphate (R00760, EC 2.7.1.4). Catalysed by fructokinase: frk (BSSP2_I0113).
